A KEGG organism pathway
Organism: Citrobacter freundii CFNIH1 (Prokaryotes > Bacteria > Enterobacteria > Citrobacter) (part 1 of 2)
Genes are placed on KEGG's reference pathway by orthology. The organism may not use every step.

Reaction sequence 1:
Step 1: beta-D-Glucose 6-phosphate <=> D-Glucono-1,5-lactone 6-phosphate. beta-D-Glucose 6-phosphate + NADP+ <=> D-Glucono-1,5-lactone 6-phosphate + NADPH + H+ (R02736, EC 1.1.1.363, 1.1.1.49). Catalysed by glucose-6-phosphate 1-dehydrogenase: CFNIH1_20415. Alternatively: beta-D-Glucose 6-phosphate + NAD+ <=> D-Glucono-1,5-lactone 6-phosphate + NADH + H+ (R10907, EC 1.1.1.363). Catalysed by glucose-6-phosphate 1-dehydrogenase: CFNIH1_20415.
Step 2: D-Glucono-1,5-lactone 6-phosphate <=> 6-Phospho-D-gluconate. D-Glucono-1,5-lactone 6-phosphate + H2O <=> 6-Phospho-D-gluconate (R02035, EC 3.1.1.31). Catalysed by 6-phosphogluconolactonase: CFNIH1_13955.
Step 3: 6-Phospho-D-gluconate <=> D-Ribulose 5-phosphate. 6-Phospho-D-gluconate + NADP+ <=> D-Ribulose 5-phosphate + CO2 + NADPH + H+ (R01528, EC 1.1.1.44). Catalysed by 6-phosphogluconate dehydrogenase: CFNIH1_21405. Alternatively: 6-Phospho-D-gluconate + NAD+ <=> D-Ribulose 5-phosphate + CO2 + NADH + H+ (R10221, EC 1.1.1.343). Catalysed by 6-phosphogluconate dehydrogenase: CFNIH1_21405.
Step 4: D-Ribulose 5-phosphate <=> D-Xylulose 5-phosphate (R01529, EC 5.1.3.1). Catalysed by ribulose-phosphate 3-epimerase: CFNIH1_04600.
Step 5: From the product of step 3: D-Ribulose 5-phosphate <=> D-Ribose 5-phosphate. D-Ribose 5-phosphate <=> D-Ribulose 5-phosphate (R01056, EC 5.3.1.6). Catalysed by ribose 5-phosphate isomerase A: CFNIH1_01555.
Step 6: D-Ribose 5-phosphate + D-Xylulose 5-phosphate <=> Sedoheptulose 7-phosphate + D-Glyceraldehyde 3-phosphate. Sedoheptulose 7-phosphate + D-Glyceraldehyde 3-phosphate <=> D-Ribose 5-phosphate + D-Xylulose 5-phosphate (R01641, EC 2.2.1.1). Catalysed by transketolase: CFNIH1_01655, CFNIH1_23725.
Step 7: Sedoheptulose 7-phosphate + D-Glyceraldehyde 3-phosphate <=> D-Erythrose 4-phosphate + D-Fructose 6-phosphate (R08575, EC 2.2.1.2). Catalysed by transaldolase: CFNIH1_09760.
Step 8: D-Erythrose 4-phosphate + D-Xylulose 5-phosphate <=> D-Fructose 6-phosphate + D-Glyceraldehyde 3-phosphate. D-Fructose 6-phosphate + D-Glyceraldehyde 3-phosphate <=> D-Erythrose 4-phosphate + D-Xylulose 5-phosphate (R01067, EC 2.2.1.1). Catalysed by transketolase: CFNIH1_01655, CFNIH1_23725.
Step 9: D-Fructose 6-phosphate <=> alpha-D-Glucose 6-phosphate. alpha-D-Glucose 6-phosphate <=> D-Fructose 6-phosphate (R13199, EC 5.3.1.9). Catalysed by glucose-6-phosphate isomerase: pgi (CFNIH1_07790).
Step 10: alpha-D-Glucose 6-phosphate <=> beta-D-Glucose 6-phosphate (R02739, EC 5.1.3.15, 5.3.1.9). Catalysed by glucose-6-phosphate 1-epimerase: CFNIH1_16050; glucose-6-phosphate isomerase: pgi.

Reaction sequence 2 (genes listed for only part of it):
Step 1: trans-Cinnamate <=> cis-3-(3-Carboxyethenyl)-3,5-cyclohexadiene-1,2-diol. trans-Cinnamate + Oxygen + NADH + H+ <=> cis-3-(3-Carboxyethenyl)-3,5-cyclohexadiene-1,2-diol + NAD+ (R06783, EC 1.14.12.19). Catalysed by 3-phenylpropionate/trans-cinnamate dioxygenase ferredoxin reductase component: CFNIH1_24145; 3-phenylpropionate/trans-cinnamate dioxygenase subunit alpha: CFNIH1_24125; 3-phenylpropionate/trans-cinnamate dioxygenase subunit beta: CFNIH1_24130; 3-phenylpropionate/trans-cinnamate dioxygenase ferredoxin component: CFNIH1_24135.
Step 2: cis-3-(3-Carboxyethenyl)-3,5-cyclohexadiene-1,2-diol <=> trans-2,3-Dihydroxycinnamate. cis-3-(3-Carboxyethenyl)-3,5-cyclohexadiene-1,2-diol + NAD+ <=> trans-2,3-Dihydroxycinnamate + NADH + H+ (R06785, EC 1.3.1.87). Catalysed by 2,3-dihydroxy-2,3-dihydrophenylpropionate dehydrogenase: CFNIH1_24140.
Step 3: From the substrate of step 1: trans-Cinnamate => trans-3-Hydroxycinnamate. Reaction R06781. No gene is listed for this step.
Step 4: trans-3-Hydroxycinnamate <=> trans-2,3-Dihydroxycinnamate. trans-3-Hydroxycinnamate + Oxygen + NADH + H+ <=> trans-2,3-Dihydroxycinnamate + H2O + NAD+ (R06787, EC 1.14.13.127). Catalysed by 3-(3-hydroxy-phenyl)propionate hydroxylase: mhpA (CFNIH1_11830).
Step 5: trans-2,3-Dihydroxycinnamate <=> 2-Hydroxy-6-ketononatrienedioate. trans-2,3-Dihydroxycinnamate + Oxygen <=> 2-Hydroxy-6-ketononatrienedioate (R06788, EC 1.13.11.16). Catalysed by 2,3-dihydroxyphenylpropionate 1,2-dioxygenase: mhpB (CFNIH1_11835).
Step 6: 2-Hydroxy-6-ketononatrienedioate <=> 2-Hydroxy-2,4-pentadienoate. 2-Hydroxy-6-ketononatrienedioate + H2O <=> 2-Hydroxy-2,4-pentadienoate + Fumarate (R06789, EC 3.7.1.14). Catalysed by 2-hydroxy-6-oxonona-2,4-dienedioate hydrolase: CFNIH1_11840.
Step 7: 2-Hydroxy-2,4-pentadienoate <=> 4-Hydroxy-2-oxopentanoate. 2-Hydroxy-2,4-pentadienoate + H2O <=> 4-Hydroxy-2-oxopentanoate (R02601, EC 4.2.1.80). Catalysed by 2-keto-4-pentenoate hydratase: CFNIH1_11845.
Step 8: 4-Hydroxy-2-oxopentanoate <=> Acetaldehyde. Acetaldehyde + Pyruvate <=> 4-Hydroxy-2-oxopentanoate (R00750, EC 4.1.3.39). Catalysed by 4-hydroxy 2-oxovalerate aldolase: CFNIH1_11855.
Step 9: Acetaldehyde <=> Acetyl-CoA. Acetaldehyde + CoA + NAD+ <=> Acetyl-CoA + NADH + H+ (R00228, EC 1.2.1.10). Catalysed by aldehyde dehydrogenase: CFNIH1_23680; acetaldehyde dehydrogenase / alcohol dehydrogenase: CFNIH1_19375; acetaldehyde dehydrogenase: CFNIH1_11850.

Reaction sequence 3:
Step 1: L-Lysine <=> Cadaverine. L-Lysine <=> Cadaverine + CO2 (R00462, EC 4.1.1.18). Catalysed by lysine decarboxylase: CFNIH1_10610.
Step 2: Cadaverine <=> 5-Aminopentanal. Cadaverine + 2-Oxoglutarate <=> 5-Aminopentanal + L-Glutamate (R12214, EC 2.6.1.82). Catalysed by putrescine aminotransferase: CFNIH1_02680.
Step 3: 5-Aminopentanal <=> 5-Aminopentanoate. 5-Aminopentanal + NAD+ + H2O <=> 5-Aminopentanoate + NADH + H+ (R12215, EC 1.2.1.19). Catalysed by aminobutyraldehyde dehydrogenase: CFNIH1_18160.
Step 4: 5-Aminopentanoate <=> 5-Oxopentanoate. 5-Aminopentanoate + 2-Oxoglutarate <=> 5-Oxopentanoate + L-Glutamate (R02274, EC 2.6.1.48). Catalysed by 4-aminobutyrate aminotransferase / (S)-3-amino-2-methylpropionate transaminase / 5-aminovalerate transaminase: CFNIH1_00310.
Step 5: 5-Oxopentanoate <=> Glutarate. 5-Oxopentanoate + NAD+ + H2O <=> Glutarate + NADH + H+ (R02401, EC 1.2.1.20). Catalysed by succinate-semialdehyde dehydrogenase / glutarate-semialdehyde dehydrogenase: gabD (CFNIH1_00305), CFNIH1_25950.
Step 6: Glutarate + 2-Oxoglutarate <=> (S)-2-Hydroxyglutarate + Succinate. Glutarate + 2-Oxoglutarate + Oxygen <=> (S)-2-Hydroxyglutarate + Succinate + CO2 (R12216, EC 1.14.11.64). Catalysed by glutarate dioxygenase: CFNIH1_00295.
Step 7: (S)-2-Hydroxyglutarate <=> 2-Oxoglutarate. (S)-2-Hydroxyglutarate + Quinone <=> 2-Oxoglutarate + Hydroquinone (R12217, EC 1.1.5.13). Catalysed by (S)-2-hydroxyglutarate dehydrogenase: CFNIH1_00300.

Reaction sequence 4 (genes listed for only part of it):
Step 1: Oxaloacetate + Propanoyl-CoA <=> 2-Methylcitrate. 2-Methylcitrate + CoA <=> Propanoyl-CoA + Oxaloacetate + H2O (R00931, EC 2.3.3.5). Catalysed by 2-methylcitrate synthase: CFNIH1_11730.
Step 2: 2-Methylcitrate <=> 2-Methyl-trans-aconitate. Reaction R11263. No gene is listed for this step.
Step 3: 2-Methyl-trans-aconitate <=> (Z)-But-2-ene-1,2,3-tricarboxylate. Reaction R11264. No gene is listed for this step.
Alternative to steps 2-3: 2-Methylcitrate <=> (Z)-But-2-ene-1,2,3-tricarboxylate. 2-Methylcitrate <=> (Z)-But-2-ene-1,2,3-tricarboxylate + H2O (R04424, EC 4.2.1.79). Catalysed by 2-methylcitrate dehydratase: prpD (CFNIH1_11735).
Step 4: (Z)-But-2-ene-1,2,3-tricarboxylate <=> (2S,3R)-3-Hydroxybutane-1,2,3-tricarboxylate. (2S,3R)-3-Hydroxybutane-1,2,3-tricarboxylate <=> (Z)-But-2-ene-1,2,3-tricarboxylate + H2O (R04425, EC 4.2.1.99). Catalysed by aconitate hydratase 2 / 2-methylisocitrate dehydratase: CFNIH1_01315; aconitate hydratase A / 2-methylisocitrate dehydratase: CFNIH1_18855.
Step 5: (2S,3R)-3-Hydroxybutane-1,2,3-tricarboxylate <=> Succinate. (2S,3R)-3-Hydroxybutane-1,2,3-tricarboxylate <=> Pyruvate + Succinate (R00409, EC 4.1.3.30). Catalysed by isocitrate/methylisocitrate lyase: CFNIH1_07670; methylisocitrate lyase: prpB (CFNIH1_11725).
Step 6: Succinate <=> Fumarate. Quinone + Succinate <=> Hydroquinone + Fumarate (R02164, EC 1.3.5.1). Catalysed by succinate dehydrogenase flavoprotein subunit: sdhA (CFNIH1_13690); succinate dehydrogenase iron-sulfur subunit: sdhB (CFNIH1_13695); succinate dehydrogenase cytochrome b subunit: sdhC (CFNIH1_13680); succinate dehydrogenase membrane anchor subunit: sdhD (CFNIH1_13685); succinate dehydrogenase flavoprotein subunit: CFNIH1_08440; succinate dehydrogenase iron-sulfur subunit: CFNIH1_08435; succinate dehydrogenase subunit C: CFNIH1_08430; succinate dehydrogenase subunit D: CFNIH1_08425.
Step 7: Fumarate <=> (S)-Malate. (S)-Malate <=> Fumarate + H2O (R01082, EC 4.2.1.2). Catalysed by fumarate hydratase D: CFNIH1_16925; fumarate hydratase, class I: CFNIH1_08275, CFNIH1_13745, CFNIH1_17395; fumarate hydratase, class II: fumC (CFNIH1_17400); fumarate hydratase E: CFNIH1_01630.
Step 8: (S)-Malate <=> Oxaloacetate. (S)-Malate + NAD+ <=> Oxaloacetate + NADH + H+ (R00342, EC 1.1.1.37). Catalysed by malate dehydrogenase: CFNIH1_03395. Alternatively: (S)-Malate + Quinone <=> Oxaloacetate + Hydroquinone (R00361, EC 1.1.5.4). Catalysed by malate dehydrogenase (quinone): CFNIH1_22660.

Reaction sequence 5:
Step 1: Ascorbate <=> L-Ascorbate 6-phosphate. Protein N(pi)-phospho-L-histidine + Ascorbate <=> Protein histidine + L-Ascorbate 6-phosphate (R07671, EC 2.7.1.194). Catalysed by ascorbate PTS system EIIA or EIIAB component: CFNIH1_08605; ascorbate PTS system EIIB component: CFNIH1_08600; ascorbate PTS system EIIC component: CFNIH1_08595.
Step 2: L-Ascorbate 6-phosphate <=> 3-Dehydro-L-gulonate 6-phosphate. L-Ascorbate 6-phosphate + H2O <=> 3-Dehydro-L-gulonate 6-phosphate (R07677, EC 3.1.1.-). Catalysed by L-ascorbate 6-phosphate lactonase: CFNIH1_08590.
Step 3: 3-Dehydro-L-gulonate 6-phosphate <=> L-Xylulose 5-phosphate. 3-Dehydro-L-gulonate 6-phosphate + H+ <=> L-Xylulose 5-phosphate + CO2 (R07125, EC 4.1.1.85). Catalysed by 3-dehydro-L-gulonate-6-phosphate decarboxylase: sgbH (CFNIH1_05515), ulaD (CFNIH1_08610).
Step 4: L-Xylulose 5-phosphate <=> L-Ribulose 5-phosphate. L-Ribulose 5-phosphate <=> L-Xylulose 5-phosphate (R03244, EC 5.1.3.22). Catalysed by L-ribulose-5-phosphate 3-epimerase: CFNIH1_05520, CFNIH1_08615.
Step 5: L-Ribulose 5-phosphate <=> D-Xylulose 5-phosphate (R05850, EC 5.1.3.4). Catalysed by L-ribulose-5-phosphate 4-epimerase: araD (CFNIH1_05525), araD (CFNIH1_08620), araD (CFNIH1_10015).

Reaction sequence 6:
Step 1: D-Galacturonate <=> D-Tagaturonate (R01983, EC 5.3.1.12). Catalysed by glucuronate isomerase: CFNIH1_02725.
Step 2: D-Tagaturonate <=> D-Altronate. D-Altronate + NAD+ <=> D-Tagaturonate + NADH + H+ (R02555, EC 1.1.1.58). Catalysed by tagaturonate reductase: CFNIH1_09445, CFNIH1_17730.
Step 3: D-Altronate <=> 2-Dehydro-3-deoxy-D-gluconate. D-Altronate <=> 2-Dehydro-3-deoxy-D-gluconate + H2O (R01540, EC 4.2.1.7). Catalysed by altronate hydrolase: CFNIH1_02720; altronate dehydratase small subunit: CFNIH1_07255; altronate dehydratase large subunit: CFNIH1_07250.
Step 4: 2-Dehydro-3-deoxy-D-gluconate <=> 2-Dehydro-3-deoxy-6-phospho-D-gluconate. ATP + 2-Dehydro-3-deoxy-D-gluconate <=> ADP + 2-Dehydro-3-deoxy-6-phospho-D-gluconate (R01541, EC 2.7.1.45). Catalysed by 2-dehydro-3-deoxygluconokinase: CFNIH1_05255, CFNIH1_05385.
Step 5: 2-Dehydro-3-deoxy-6-phospho-D-gluconate <=> Pyruvate + D-Glyceraldehyde 3-phosphate. 2-Dehydro-3-deoxy-6-phospho-D-gluconate <=> D-Glyceraldehyde 3-phosphate + Pyruvate (R05605, EC 4.1.2.14). Catalysed by 2-dehydro-3-deoxyphosphogluconate aldolase / (4S)-4-hydroxy-2-oxoglutarate aldolase: CFNIH1_20405; 2-dehydro-3-deoxy-phosphogluconate aldolase: CFNIH1_06335.

Reaction sequence 7:
Step 1: Sulfate <=> Adenylyl sulfate. ATP + Sulfate <=> Diphosphate + Adenylyl sulfate (R00529, EC 2.7.7.4). Catalysed by sulfate adenylyltransferase subunit 1: cysN (CFNIH1_00780); sulfate adenylyltransferase subunit 2: CFNIH1_00785.
Step 2: Adenylyl sulfate <=> 3'-Phosphoadenylyl sulfate. ATP + Adenylyl sulfate <=> ADP + 3'-Phosphoadenylyl sulfate (R00509, EC 2.7.1.25). Catalysed by adenylylsulfate kinase: CFNIH1_00775.
Step 3: 3'-Phosphoadenylyl sulfate <=> Sulfite. Thioredoxin + 3'-Phosphoadenylyl sulfate <=> Thioredoxin disulfide + Sulfite + Adenosine 3',5'-bisphosphate (R02021, EC 1.8.4.8). Catalysed by phosphoadenosine phosphosulfate reductase: CFNIH1_00795.
Step 4: Sulfite <=> Hydrogen sulfide. Hydrogen sulfide + 3 NADP+ + 3 H2O <=> Sulfite + 3 NADPH + 3 H+ (R00858, EC 1.8.1.2). Catalysed by sulfite reductase (NADPH) flavoprotein alpha-component: cysJ (CFNIH1_00805); sulfite reductase (NADPH) hemoprotein beta-component: CFNIH1_00800.

Reaction sequence 8:
Step 1: Nitrate => Nitrite. Nitrite + Acceptor + H2O <=> Nitrate + Reduced acceptor (R00798, EC 1.7.99.-). Catalysed by nitrate reductase / nitrite oxidoreductase, alpha subunit: narZ (CFNIH1_17975), narZ (CFNIH1_19445); nitrate reductase / nitrite oxidoreductase, beta subunit: narH (CFNIH1_17980), narH (CFNIH1_19440); nitrate reductase gamma subunit: narI (CFNIH1_17990), narI (CFNIH1_19430); nitrate reductase (cytochrome): CFNIH1_22640; nitrate reductase (cytochrome), electron transfer subunit: napB (CFNIH1_22625). Alternatively: Nitrate + Hydroquinone <=> Nitrite + Quinone + H2O (R09497, EC 1.7.5.1). Catalysed by nitrate reductase / nitrite oxidoreductase, alpha subunit: narZ; nitrate reductase / nitrite oxidoreductase, beta subunit: narH; nitrate reductase gamma subunit: narI. Alternatively: 2 Ferrocytochrome + Nitrate <=> 2 Ferricytochrome + Nitrite + H2O (R03071, EC 1.9.6.1). Catalysed by nitrate reductase (cytochrome): CFNIH1_22640.
Step 2: Nitrite <=> Ammonia. Ammonia + 3 NAD+ + 2 H2O <=> Nitrite + 3 NADH + 3 H+ (R00787, EC 1.7.1.15). Catalysed by nitrite reductase (NADH) large subunit: CFNIH1_04565; nitrite reductase (NADH) small subunit: nirD (CFNIH1_04570). Alternatively: Ammonia + 2 H2O + 6 Ferricytochrome c <=> Nitrite + 6 Ferrocytochrome c + 6 H+ (R05712, EC 1.7.2.2). Catalysed by nitrite reductase (cytochrome c-552): nrfA (CFNIH1_08020).

Reaction sequence 9:
Step 1: Acetyl-CoA <=> Acetyl phosphate. Acetyl-CoA + Orthophosphate <=> CoA + Acetyl phosphate (R00230, EC 2.3.1.8). Catalysed by phosphate acetyltransferase: CFNIH1_23035.
Step 2: Acetyl phosphate <=> Acetate. ATP + Acetate <=> ADP + Acetyl phosphate (R00315, EC 2.7.2.1). Catalysed by acetate kinase: CFNIH1_23030.

Reaction sequence 10 (genes listed for only part of it):
Step 1: CO2 + D-Ribulose 1,5-bisphosphate <=> 3-Phospho-D-glycerate. Reaction R00024. No gene is listed for this step.
Step 2: 3-Phospho-D-glycerate <=> 3-Phospho-D-glyceroyl phosphate. ATP + 3-Phospho-D-glycerate <=> ADP + 3-Phospho-D-glyceroyl phosphate (R01512, EC 2.7.2.3). Catalysed by phosphoglycerate kinase: CFNIH1_01610.
Step 3: 3-Phospho-D-glyceroyl phosphate <=> D-Glyceraldehyde 3-phosphate. D-Glyceraldehyde 3-phosphate + Orthophosphate + NAD+ <=> 3-Phospho-D-glyceroyl phosphate + NADH + H+ (R01061, EC 1.2.1.12). Catalysed by glyceraldehyde 3-phosphate dehydrogenase (phosphorylating): CFNIH1_16055, CFNIH1_18355.
Step 4: D-Glyceraldehyde 3-phosphate <=> Glycerone phosphate (R01015, EC 5.3.1.1). Catalysed by triosephosphate isomerase (TIM): CFNIH1_07200.
Step 5: D-Glyceraldehyde 3-phosphate + Glycerone phosphate <=> D-Fructose 1,6-bisphosphate. D-Fructose 1,6-bisphosphate <=> Glycerone phosphate + D-Glyceraldehyde 3-phosphate (R01068, EC 4.1.2.13). Catalysed by fructose-bisphosphate aldolase, class II: CFNIH1_01605, CFNIH1_05940, CFNIH1_05945, CFNIH1_08085; fructose-bisphosphate aldolase, class I: CFNIH1_21785.
Step 6: D-Fructose 1,6-bisphosphate <=> D-Fructose 6-phosphate. D-Fructose 1,6-bisphosphate + H2O <=> D-Fructose 6-phosphate + Orthophosphate (R00762, EC 3.1.3.11). Catalysed by fructose-1,6-bisphosphatase II: CFNIH1_01635, CFNIH1_07220; fructose-1,6-bisphosphatase I: CFNIH1_08785.
Step 7: D-Fructose 6-phosphate + D-Glyceraldehyde 3-phosphate <=> D-Erythrose 4-phosphate + D-Xylulose 5-phosphate. Reaction R01067 (CFNIH1_01655, CFNIH1_23725), as in step 8 of reaction sequence 1.
Step 8: D-Erythrose 4-phosphate + Glycerone phosphate <=> Sedoheptulose 1,7-bisphosphate. Sedoheptulose 1,7-bisphosphate <=> Glycerone phosphate + D-Erythrose 4-phosphate (R01829, EC 4.1.2.13). Catalysed by fructose-bisphosphate aldolase, class II: CFNIH1_01605, CFNIH1_05940, CFNIH1_05945, CFNIH1_08085; fructose-bisphosphate aldolase, class I: CFNIH1_21785.
Step 9: From the product of step 7: D-Erythrose 4-phosphate + D-Fructose 6-phosphate <=> Sedoheptulose 7-phosphate + D-Glyceraldehyde 3-phosphate. Reaction R08575 (CFNIH1_09760), as in step 7 of reaction sequence 1.
Step 10: From the product of step 8: Sedoheptulose 1,7-bisphosphate <=> Sedoheptulose 7-phosphate. Reaction R01845. No gene is listed for this step.
Step 11: Sedoheptulose 7-phosphate + D-Glyceraldehyde 3-phosphate <=> D-Ribose 5-phosphate + D-Xylulose 5-phosphate. Reaction R01641 (CFNIH1_01655, CFNIH1_23725), as in step 6 of reaction sequence 1.
Step 12: D-Ribose 5-phosphate <=> D-Ribulose 5-phosphate. Reaction R01056 (CFNIH1_01555), as in step 5 of reaction sequence 1.
Step 13: From the product of step 11: D-Xylulose 5-phosphate <=> D-Ribulose 5-phosphate. Reaction R01529 (CFNIH1_04600), as in step 4 of reaction sequence 1.
Step 14: D-Ribulose 5-phosphate <=> D-Ribulose 1,5-bisphosphate. ATP + D-Ribulose 5-phosphate <=> ADP + D-Ribulose 1,5-bisphosphate (R01523, EC 2.7.1.19). Catalysed by phosphoribulokinase: CFNIH1_04515.

Reaction sequence 11 (genes listed for only part of it):
Step 1: Acetyl-CoA <=> Pyruvate. 2 Reduced ferredoxin + Acetyl-CoA + CO2 + 2 H+ <=> 2 Oxidized ferredoxin + Pyruvate + CoA (R01196, EC 1.2.7.1). Catalysed by pyruvate-ferredoxin/flavodoxin oxidoreductase: CFNIH1_18425. Alternatively: Pyruvate + CoA + Oxidized flavodoxin <=> Acetyl-CoA + CO2 + Reduced flavodoxin (R10866, EC 1.2.8.1). Catalysed by pyruvate-ferredoxin/flavodoxin oxidoreductase: CFNIH1_18425.
Step 2: Pyruvate <=> Phosphoenolpyruvate. ATP + Pyruvate + H2O <=> AMP + Phosphoenolpyruvate + Orthophosphate (R00199, EC 2.7.9.2). Catalysed by pyruvate, water dikinase: CFNIH1_16725.
Step 3: Phosphoenolpyruvate <=> Oxaloacetate. Orthophosphate + Oxaloacetate <=> H2O + Phosphoenolpyruvate + CO2 (R00345, EC 4.1.1.31). Catalysed by phosphoenolpyruvate carboxylase: CFNIH1_07375.
Step 4: Oxaloacetate <=> (S)-Malate. Reaction R00342 (CFNIH1_03395), as in step 8 of reaction sequence 4.
Step 5: (S)-Malate <=> Fumarate. Reaction R01082 (CFNIH1_16925, CFNIH1_08275, CFNIH1_13745, CFNIH1_17395, fumC, CFNIH1_01630), as in step 7 of reaction sequence 4.
Step 6: Fumarate <=> Succinate. Reaction R02164 (sdhA, sdhB, sdhC, sdhD, CFNIH1_08440, CFNIH1_08435, CFNIH1_08430, CFNIH1_08425), as in step 6 of reaction sequence 4.
Step 7: Succinate <=> Succinyl-CoA. ATP + Succinate + CoA <=> ADP + Orthophosphate + Succinyl-CoA (R00405, EC 6.2.1.5). Catalysed by succinyl-CoA synthetase alpha subunit: CFNIH1_13715; succinyl-CoA synthetase beta subunit: sucC (CFNIH1_13710).
Step 8: Succinyl-CoA <=> 2-Oxoglutarate. Reaction R01197. No gene is listed for this step.
Step 9: 2-Oxoglutarate <=> Isocitrate. Isocitrate + NADP+ <=> 2-Oxoglutarate + CO2 + NADPH + H+ (R00267, EC 1.1.1.42). Catalysed by isocitrate dehydrogenase: CFNIH1_15815.
Step 10: Isocitrate <=> cis-Aconitate. Isocitrate <=> cis-Aconitate + H2O (R01900, EC 4.2.1.3). Catalysed by aconitate hydratase: CFNIH1_18855; aconitate hydratase 2 / 2-methylisocitrate dehydratase: CFNIH1_01315.
Step 11: cis-Aconitate <=> Citrate. Citrate <=> cis-Aconitate + H2O (R01325, EC 4.2.1.3). Catalysed by aconitate hydratase: CFNIH1_18855; aconitate hydratase 2 / 2-methylisocitrate dehydratase: CFNIH1_01315.
Step 12: Citrate <=> (3S)-Citryl-CoA. Reaction R01322. No gene is listed for this step.
Step 13: (3S)-Citryl-CoA <=> Oxaloacetate + Acetyl-CoA. Reaction R00354. No gene is listed for this step.

Reaction sequence 12 (genes listed for only part of it):
Step 1: Oxaloacetate + Acetyl-CoA <=> Citrate. Citrate + CoA <=> Acetyl-CoA + H2O + Oxaloacetate (R00351, EC 2.3.3.1, 2.3.3.5). Catalysed by citrate synthase: gltA (CFNIH1_13675); 2-methylcitrate synthase: CFNIH1_11730.
Step 2: Citrate <=> cis-Aconitate. Reaction R01325 (CFNIH1_18855, CFNIH1_01315), as in step 11 of reaction sequence 11.
Step 3: cis-Aconitate <=> Isocitrate. Reaction R01900 (CFNIH1_18855, CFNIH1_01315), as in step 10 of reaction sequence 11.
Step 4: Isocitrate <=> Oxalosuccinate. Isocitrate + NADP+ <=> Oxalosuccinate + NADPH + H+ (R01899, EC 1.1.1.42). Catalysed by isocitrate dehydrogenase: CFNIH1_15815.
Step 5: Oxalosuccinate <=> 2-Oxoglutarate. Oxalosuccinate <=> 2-Oxoglutarate + CO2 (R00268, EC 1.1.1.42). Catalysed by isocitrate dehydrogenase: CFNIH1_15815.
Step 6: 2-Oxoglutarate <=> L-Glutamate. L-Glutamate + NADP+ + H2O <=> 2-Oxoglutarate + Ammonia + NADPH + H+ (R00248, EC 1.4.1.13, 1.4.1.3, 1.4.1.4). Catalysed by glutamate dehydrogenase (NAD(P)+): CFNIH1_19640; glutamate dehydrogenase (NADP+): CFNIH1_16160; glutamate synthase (NADPH) large chain: gltB (CFNIH1_03305); glutamate synthase (NADPH) small chain: CFNIH1_03310.
Step 7: L-Glutamate <=> L-threo-3-Methylaspartate. L-threo-3-Methylaspartate <=> L-Glutamate (R00262, EC 5.4.99.1). Catalysed by methylaspartate mutase sigma subunit: CFNIH1_13785; methylaspartate mutase epsilon subunit: CFNIH1_13775.
Step 8: L-threo-3-Methylaspartate <=> Mesaconate. L-threo-3-Methylaspartate <=> Mesaconate + Ammonia (R03696, EC 4.3.1.2). Catalysed by methylaspartate ammonia-lyase: CFNIH1_13770.
Step 9: Mesaconate <=> 2-Methylfumaryl-CoA. Reaction R10904. No gene is listed for this step.
Step 10: 2-Methylfumaryl-CoA <=> L-erythro-3-Methylmalyl-CoA. Reaction R05076. No gene is listed for this step.
Step 11: L-erythro-3-Methylmalyl-CoA <=> Glyoxylate. Reaction R00934. No gene is listed for this step.
Step 12: Glyoxylate + Acetyl-CoA <=> L-Malyl-CoA. Reaction R00473. No gene is listed for this step.
Step 13: L-Malyl-CoA <=> (S)-Malate. Reaction R10612. No gene is listed for this step.
Step 14: (S)-Malate <=> Oxaloacetate. Reaction R00342 (CFNIH1_03395), as in step 8 of reaction sequence 4.

Reaction sequence 13 (genes listed for only part of it):
Step 1: L-Lysine <=> 5-Aminopentanamide. Reaction R00449. No gene is listed for this step.
Step 2: 5-Aminopentanamide <=> 5-Aminopentanoate. Reaction R02273. No gene is listed for this step.
Step 3: 5-Aminopentanoate <=> 5-Oxopentanoate. Reaction R02274 (CFNIH1_00310), as in step 4 of reaction sequence 3.
Step 4: 5-Oxopentanoate <=> Glutarate. Reaction R02401 (gabD, CFNIH1_25950), as in step 5 of reaction sequence 3.
Step 5: Glutarate + 2-Oxoglutarate <=> (S)-2-Hydroxyglutarate + Succinate. Reaction R12216 (CFNIH1_00295), as in step 6 of reaction sequence 3.
Step 6: (S)-2-Hydroxyglutarate <=> 2-Oxoglutarate. Reaction R12217 (CFNIH1_00300), as in step 7 of reaction sequence 3.
Step 7: From the product of step 4: Glutarate <=> Glutaryl-CoA. Reaction R13035. No gene is listed for this step.
Step 8: Glutaryl-CoA <=> Crotonoyl-CoA. Reaction R02488. No gene is listed for this step.
Step 9: Crotonoyl-CoA <=> (S)-3-Hydroxybutanoyl-CoA. (S)-3-Hydroxybutanoyl-CoA <=> Crotonoyl-CoA + H2O (R03026, EC 4.2.1.17). Catalysed by 3-hydroxyacyl-CoA dehydrogenase / enoyl-CoA hydratase / 3-hydroxybutyryl-CoA epimerase: fadJ (CFNIH1_23220); 3-hydroxyacyl-CoA dehydrogenase / enoyl-CoA hydratase / 3-hydroxybutyryl-CoA epimerase / enoyl-CoA isomerase: fadB (CFNIH1_03635).
Step 10: (S)-3-Hydroxybutanoyl-CoA <=> Acetoacetyl-CoA. (S)-3-Hydroxybutanoyl-CoA + NAD+ <=> Acetoacetyl-CoA + NADH + H+ (R01975, EC 1.1.1.35). Catalysed by 3-hydroxyacyl-CoA dehydrogenase / enoyl-CoA hydratase / 3-hydroxybutyryl-CoA epimerase: fadJ; 3-hydroxyacyl-CoA dehydrogenase / enoyl-CoA hydratase / 3-hydroxybutyryl-CoA epimerase / enoyl-CoA isomerase: fadB.
Step 11: Acetoacetyl-CoA <=> Acetyl-CoA. 2 Acetyl-CoA <=> CoA + Acetoacetyl-CoA (R00238, EC 2.3.1.16, 2.3.1.9). Catalysed by acetyl-CoA C-acetyltransferase: CFNIH1_01200, CFNIH1_17870, CFNIH1_22745; acetyl-CoA acyltransferase: fadA (CFNIH1_03640), fadI (CFNIH1_23225).

Reaction sequence 14 (genes listed for only part of it):
Step 1: L-Aspartate <=> 4-Phospho-L-aspartate. ATP + L-Aspartate <=> ADP + 4-Phospho-L-aspartate (R00480, EC 2.7.2.4). Catalysed by aspartate kinase: CFNIH1_07785, CFNIH1_19570; bifunctional aspartokinase / homoserine dehydrogenase 1: thrA (CFNIH1_09735); bifunctional aspartokinase / homoserine dehydrogenase 2: metL (CFNIH1_07320).
Step 2: 4-Phospho-L-aspartate <=> L-Aspartate 4-semialdehyde. L-Aspartate 4-semialdehyde + Orthophosphate + NADP+ <=> 4-Phospho-L-aspartate + NADPH + H+ (R02291, EC 1.2.1.11). Catalysed by aspartate-semialdehyde dehydrogenase: CFNIH1_04800.
Step 3: L-Aspartate 4-semialdehyde <=> L-2,4-Diaminobutanoate. L-Glutamate + L-Aspartate 4-semialdehyde <=> 2-Oxoglutarate + L-2,4-Diaminobutanoate (R06977, EC 2.6.1.76). Catalysed by diaminobutyrate-2-oxoglutarate transaminase: CFNIH1_19565.
Step 4: L-2,4-Diaminobutanoate <=> N(gamma)-Acetyldiaminobutyrate. Reaction R06978. No gene is listed for this step.
Step 5: N(gamma)-Acetyldiaminobutyrate <=> Ectoine. Reaction R06979. No gene is listed for this step.

Further reactions:
Acetyl-CoA <=> Malonyl-CoA. ATP + Acetyl-CoA + HCO3- <=> ADP + Orthophosphate + Malonyl-CoA (R00742, EC 6.4.1.2). Catalysed by acetyl-CoA carboxylase, biotin carboxylase subunit: CFNIH1_03495; acetyl-CoA carboxylase carboxyl transferase subunit alpha: CFNIH1_10605; acetyl-CoA carboxylase carboxyl transferase subunit beta: CFNIH1_23130; acetyl-CoA carboxylase biotin carboxyl carrier protein: CFNIH1_03490.
3-Hydroxypropionyl-CoA <=> Propenoyl-CoA. 3-Hydroxypropionyl-CoA <=> Propenoyl-CoA + H2O (R03045, EC 4.2.1.17). Catalysed by 3-hydroxyacyl-CoA dehydrogenase / enoyl-CoA hydratase / 3-hydroxybutyryl-CoA epimerase: fadJ; 3-hydroxyacyl-CoA dehydrogenase / enoyl-CoA hydratase / 3-hydroxybutyryl-CoA epimerase / enoyl-CoA isomerase: fadB.
Propenoyl-CoA <=> Propanoyl-CoA. Propanoyl-CoA + NADP+ <=> Propenoyl-CoA + NADPH + H+ (R00919, EC 1.3.1.-). Catalysed by acrylyl-CoA reductase (NADPH): CFNIH1_03475.
(R)-Methylmalonyl-CoA <=> Succinyl-CoA (R00833, EC 5.4.99.2). Catalysed by methylmalonyl-CoA mutase: CFNIH1_01565.
2-Hydroxymuconate <=> gamma-Oxalocrotonate (R03966, EC 5.3.2.6). Catalysed by 4-oxalocrotonate tautomerase: CFNIH1_15565, CFNIH1_18015.
2-Hydroxy-5-methyl-cis,cis-muconate <=> 2-Oxo-5-methyl-cis-muconate (R05389, EC 5.3.2.6). Catalysed by 4-oxalocrotonate tautomerase: CFNIH1_15565, CFNIH1_18015.
L-Lysine <=> D-Lysine (R00460, EC 5.1.1.10). Catalysed by amino-acid racemase: CFNIH1_01165.
2-Oxoadipate <=> (R)-2-Hydroxyglutarate. 2-Oxoadipate + Oxygen <=> (R)-2-Hydroxyglutarate + CO2 (R13011, EC 1.13.11.93). Catalysed by 2-oxoadipate dioxygenase/decarboxylase: CFNIH1_18280.
(R)-2-Hydroxyglutarate <=> 2-Oxoglutarate (R13036, EC 1.1.-.-). Catalysed by (R)-2-hydroxyglutarate dehydrogenase: CFNIH1_16800.
Glycine <=> L-Serine. 5,10-Methylenetetrahydrofolate + Glycine + H2O <=> Tetrahydrofolate + L-Serine (R00945, EC 2.1.2.1). Catalysed by glycine hydroxymethyltransferase: CFNIH1_24150.
Hydroxypyruvate <=> D-Glycerate. D-Glycerate + NAD+ <=> Hydroxypyruvate + NADH + H+ (R01388, EC 1.1.1.81). Catalysed by glyoxylate/hydroxypyruvate/2-ketogluconate reductase: CFNIH1_05395; glyoxylate/hydroxypyruvate reductase: ghrA (CFNIH1_15165).
D-Glycerate <=> 2-Phospho-D-glycerate. D-Glycerate + ATP <=> 2-Phospho-D-glycerate + ADP (R08572, EC 2.7.1.165). Catalysed by glycerate 2-kinase: CFNIH1_00865, CFNIH1_02850, CFNIH1_12715.
2-Phospho-D-glycerate <=> Phosphoenolpyruvate. 2-Phospho-D-glycerate <=> Phosphoenolpyruvate + H2O (R00658, EC 4.2.1.11). Catalysed by enolase 1/2/3: eno (CFNIH1_00835).
5-Carboxy-2-pentenoyl-CoA <=> (3S)-3-Hydroxyadipyl-CoA. 5-Carboxy-2-pentenoyl-CoA + H2O <=> (3S)-3-Hydroxyadipyl-CoA (R06942, EC 4.2.1.17). Catalysed by 3-hydroxyacyl-CoA dehydrogenase / enoyl-CoA hydratase / 3-hydroxybutyryl-CoA epimerase: fadJ; 3-hydroxyacyl-CoA dehydrogenase / enoyl-CoA hydratase / 3-hydroxybutyryl-CoA epimerase / enoyl-CoA isomerase: fadB.
(3S)-3-Hydroxyadipyl-CoA <=> 3-Oxoadipyl-CoA. (3S)-3-Hydroxyadipyl-CoA + NAD+ <=> 3-Oxoadipyl-CoA + NADH + H+ (R06941, EC 1.1.1.157, 1.1.1.35). Catalysed by 3-hydroxybutyryl-CoA dehydrogenase: CFNIH1_17875; 3-hydroxyacyl-CoA dehydrogenase / enoyl-CoA hydratase / 3-hydroxybutyryl-CoA epimerase: fadJ; 3-hydroxyacyl-CoA dehydrogenase / enoyl-CoA hydratase / 3-hydroxybutyryl-CoA epimerase / enoyl-CoA isomerase: fadB.
3-Oxoadipyl-CoA <=> Succinyl-CoA. Succinyl-CoA + Acetyl-CoA <=> CoA + 3-Oxoadipyl-CoA (R00829, EC 2.3.1.16). Catalysed by acetyl-CoA acyltransferase: fadA, fadI.
Acetate <=> Acetyl-CoA. ATP + Acetate + CoA <=> AMP + Diphosphate + Acetyl-CoA (R00235, EC 6.2.1.1). Catalysed by acetyl-CoA synthetase: CFNIH1_08015.
CO2 <=> Formate. CO2 + Hydrogen <=> Formate (R12754, EC 1.17.98.5). Catalysed by formate dehydrogenase (hydrogenase) / hydrogen-dependent carbon dioxide reductase: CFNIH1_08065, CFNIH1_08070, CFNIH1_15960.
10-Formyltetrahydrofolate <=> 5,10-Methenyltetrahydrofolate. 5,10-Methenyltetrahydrofolate + H2O <=> 10-Formyltetrahydrofolate + H+ (R01655, EC 3.5.4.9). Catalysed by methylenetetrahydrofolate dehydrogenase (NADP+) / methenyltetrahydrofolate cyclohydrolase: CFNIH1_12790.
5,10-Methenyltetrahydrofolate <=> 5,10-Methylenetetrahydrofolate. 5,10-Methylenetetrahydrofolate + NADP+ <=> 5,10-Methenyltetrahydrofolate + NADPH (R01220, EC 1.5.1.5). Catalysed by methylenetetrahydrofolate dehydrogenase (NADP+) / methenyltetrahydrofolate cyclohydrolase: CFNIH1_12790.
5,10-Methylenetetrahydrofolate <=> 5-Methyltetrahydrofolate. 5-Methyltetrahydrofolate + NAD+ <=> 5,10-Methylenetetrahydrofolate + NADH + H+ (R07168, EC 1.5.1.54). Catalysed by methylenetetrahydrofolate reductase (NADH): metF (CFNIH1_07345).
(2R)-3-Sulfolactate <=> 3-Sulfopyruvate. (2R)-3-Sulfolactate + NAD+ <=> 3-Sulfopyruvate + NADH + H+ (R07136, EC 1.1.1.37). Catalysed by malate dehydrogenase: CFNIH1_03395.
D-Fructose 6-phosphate <=> D-Fructose 1,6-bisphosphate. ATP + D-Fructose 6-phosphate <=> ADP + D-Fructose 1,6-bisphosphate (R00756, EC 2.7.1.11). Catalysed by 6-phosphofructokinase 1: CFNIH1_07175; 6-phosphofructokinase 2: CFNIH1_16600.
6-Phospho-D-gluconate <=> 2-Dehydro-3-deoxy-6-phospho-D-gluconate. 6-Phospho-D-gluconate <=> 2-Dehydro-3-deoxy-6-phospho-D-gluconate + H2O (R02036, EC 4.2.1.12). Catalysed by phosphogluconate dehydratase: CFNIH1_20410.
Oxaloacetate <=> Phosphoenolpyruvate. ATP + Oxaloacetate <=> ADP + Phosphoenolpyruvate + CO2 (R00341, EC 4.1.1.49). Catalysed by phosphoenolpyruvate carboxykinase (ATP): CFNIH1_04675.
(S)-Malate <=> Pyruvate + CO2. (S)-Malate + NADP+ <=> Pyruvate + CO2 + NADPH + H+ (R00216, EC 1.1.1.40). Catalysed by malate dehydrogenase (oxaloacetate-decarboxylating)(NADP+): CFNIH1_23720.
Acetaldehyde <=> Acetate. Acetaldehyde + NADP+ + H2O <=> Acetate + NADPH + H+ (R00711, EC 1.2.1.-). Catalysed by aldehyde dehydrogenase: CFNIH1_05565.
Ethylene glycol <=> Glycolaldehyde. Ethylene glycol + NAD+ <=> Glycolaldehyde + NADH + H+ (R01781, EC 1.1.1.77). Catalysed by lactaldehyde reductase: CFNIH1_00935.
Glycolaldehyde <=> Glycolate. Glycolaldehyde + NAD+ + H2O <=> Glycolate + NADH + H+ (R01333, EC 1.2.1.21). Catalysed by lactaldehyde dehydrogenase / glycolaldehyde dehydrogenase: CFNIH1_18360.
Glycolate <=> Glyoxylate. Glycolate + NADP+ <=> Glyoxylate + NADPH + H+ (R00465, EC 1.1.1.79). Catalysed by glyoxylate/hydroxypyruvate/2-ketogluconate reductase: CFNIH1_05395; glyoxylate/hydroxypyruvate reductase: ghrA.
Succinate + 2-Hydroxy-2,4-pentadienoate <=> 2-Hydroxy-6-oxonona-2,4-diene-1,9-dioate. 2-Hydroxy-2,4-pentadienoate + Succinate <=> 2-Hydroxy-6-oxonona-2,4-diene-1,9-dioate + H2O (R02603, EC 3.7.1.14). Catalysed by 2-hydroxy-6-oxonona-2,4-dienedioate hydrolase: CFNIH1_11840.
(S)-Malate <=> Glyoxylate. (S)-Malate + CoA <=> Acetyl-CoA + H2O + Glyoxylate (R00472, EC 2.3.3.9). Catalysed by malate synthase: CFNIH1_07665.
Pyruvate <=> Phosphoenolpyruvate. ATP + Pyruvate <=> ADP + Phosphoenolpyruvate (R00200, EC 2.7.1.40). Catalysed by pyruvate kinase: CFNIH1_16880, CFNIH1_20430.
Pyruvate <=> Acetyl-CoA. Pyruvate + CoA + NAD+ <=> Acetyl-CoA + CO2 + NADH + H+ (R00209, EC 1.2.1.104). Catalysed by pyruvate dehydrogenase E1 component: aceE (CFNIH1_10275); dihydrolipoyl dehydrogenase: CFNIH1_10285; pyruvate dehydrogenase E2 component (dihydrolipoyllysine-residue acetyltransferase): aceF (CFNIH1_10280).
Pyruvate <=> Acetyl-CoA. Acetyl-CoA + Formate <=> CoA + Pyruvate (R00212, EC 2.3.1.54). Catalysed by formate C-acetyltransferase: CFNIH1_02825, CFNIH1_14545.
Succinate semialdehyde <=> Succinate. Succinate semialdehyde + NAD+ + H2O <=> Succinate + NADH + H+ (R00713, EC 1.2.1.16, 1.2.1.24). Catalysed by succinate-semialdehyde dehydrogenase / glutarate-semialdehyde dehydrogenase: gabD, CFNIH1_25950; succinate-semialdehyde dehydrogenase: CFNIH1_17710.
Succinate semialdehyde <=> Succinate. Succinate semialdehyde + NADP+ + H2O <=> Succinate + NADPH + H+ (R00714, EC 1.2.1.16, 1.2.1.79). Catalysed by succinate-semialdehyde dehydrogenase / glutarate-semialdehyde dehydrogenase: gabD, CFNIH1_25950; succinate-semialdehyde dehydrogenase: CFNIH1_17710.
(S)-3-Hydroxybutanoyl-CoA <=> Acetoacetyl-CoA. (S)-3-Hydroxybutanoyl-CoA + NADP+ <=> Acetoacetyl-CoA + NADPH + H+ (R01976, EC 1.1.1.157). Catalysed by 3-hydroxybutyryl-CoA dehydrogenase: CFNIH1_17875.

Name of this pathway: Microbial metabolism in diverse environments - Citrobacter freundii CFNIH1
KEGG pathway cfd01120
Class: Pathway map
